# Cardiolipin Biosynthesis CL(a-13:0/a-17:0/a-25:0/a-21:0) (SMP0044382, PW045286)

Organism: Homo sapiens
Category: Disease

## Description
Cardiolipin (CL) is an important component of the inner mitochondrial membrane where it constitutes about 20% of the total lipid composition. It is essential for the optimal function of numerous enzymes that are involved in mitochondrial energy metabolism. (Wikipedia) Cardiolipin biosynthesis occurs mainly in the mitochondria, but there also exists an alternative synthesis route for CDP-diacylglycerol that takes place in the endoplasmic reticulum. This second route may supplement this pathway. All membrane-localized enzymes are coloured dark green in the image. First, dihydroxyacetone phosphate (or glycerone phosphate) from glycolysis is used by the cytosolic enzyme glycerol-3-phosphate dehydrogenase [NAD(+)] to synthesize sn-glycerol 3-phosphate. Second, the mitochondrial outer membrane enzyme glycerol-3-phosphate acyltransferase esterifies an acyl-group to the sn-1 position of sn-glycerol 3-phosphate to form 1-acyl-sn-glycerol 3-phosphate (lysophosphatidic acid or LPA). Third, the enzyme 1-acyl-sn-glycerol-3-phosphate acyltransferase converts LPA into phosphatidic acid (PA or 1,2-diacyl-sn-glycerol 3-phosphate) by esterifying an acyl-group to the sn-2 position of the glycerol backbone. PA is then transferred to the inner mitochondrial membrane to continue cardiolipin synthesis. Fourth, magnesium-dependent phosphatidate cytidylyltransferase catalyzes the conversion of PA into CDP-diacylglycerol. Fifth, CDP-diacylglycerol--glycerol-3-phosphate 3-phosphatidyltransferase synthesizes phosphatidylglycerophosphate (PGP). Sixth, phosphatidylglycerophosphatase and protein-tyrosine phosphatase dephosphorylates PGP to form phosphatidylglycerol (PG). Last, cardiolipin synthase catalyzes the synthesis of cardiolipin by transferring a phosphatidyl group from a second CDP-diacylglycerol to PG. It requires a divalent metal cation cofactor. Newly synthesized cardiolipins undergo remodeling, a process carried out by the enzyme tafazzin. A mutated tafazzin gene disrupts this post-synthetic remodeling and causes Barth syndrome (BTHS), an X-linked human disease (PMID: 16973164). BTHS patients seem to lack acyl specificity and consequently, many potential cardiolipin species can exist (PMID: 16226238).

## Reactions
1. NADH + Dihydroxyacetone phosphate + Hydrogen Ion => NAD + Glycerol 3-phosphate; catalysed by Glycerol-3-phosphate dehydrogenase [NAD(+)], cytoplasmic (GPD1)
2. Anteisotridecanoyl-CoA + Glycerol 3-phosphate => Coenzyme A + LPA(a-13:0/0:0); catalysed by Glycerol-3-phosphate acyltransferase 1, mitochondrial (GPAM)
3. Anteisoheptadecanoyl-CoA + LPA(a-13:0/0:0) => Coenzyme A + PA(a-13:0/a-17:0); catalysed by 1-acyl-sn-glycerol-3-phosphate acyltransferase epsilon (AGPAT5)
4. Cytidine triphosphate + PA(a-13:0/a-17:0) => CDP-DG(a-13:0/a-17:0) + Pyrophosphate; catalysed by Phosphatidate cytidylyltransferase 2 (CDS2); EC 2.7.7.41
5. CDP-DG(a-13:0/a-17:0) + Glycerol 3-phosphate => Cytidine monophosphate + PGP(a-13:0/a-17:0); catalysed by CDP-diacylglycerol--glycerol-3-phosphate 3-phosphatidyltransferase, mitochondrial (PGS1); EC 2.7.8.5
6. Water + PGP(a-13:0/a-17:0) => PG(a-13:0/a-17:0) + Phosphate; catalysed by Phosphatidylglycerophosphatase and protein-tyrosine phosphatase 1 (PTPMT1)
7. PG(a-13:0/a-17:0) + CDP-DG(a-25:0/a-21:0) => Cytidine monophosphate + CL(a-13:0/a-17:0/a-25:0/a-21:0); catalysed by Cardiolipin synthase (CRLS1)

## Linked pathways
Glycolysis via Dihydroxyacetone phosphate

## Proteins
Phosphatidate cytidylyltransferase 2 (CDS2, O95674); Cardiolipin synthase (CRLS1, Q9UJA2); CDP-diacylglycerol--glycerol-3-phosphate 3-phosphatidyltransferase, mitochondrial (PGS1, Q32NB8); Glycerol-3-phosphate acyltransferase 1, mitochondrial (GPAM, Q9HCL2); Glycerol-3-phosphate dehydrogenase [NAD(+)], cytoplasmic (GPD1, P21695); Phosphatidylglycerophosphatase and protein-tyrosine phosphatase 1 (PTPMT1, Q8WUK0); 1-acyl-sn-glycerol-3-phosphate acyltransferase epsilon (AGPAT5, Q9NUQ2)

## Metabolites
Anteisoheptadecanoyl-CoA; Anteisotridecanoyl-CoA; CDP-DG(a-13:0/a-17:0); CDP-DG(a-25:0/a-21:0); CL(a-13:0/a-17:0/a-25:0/a-21:0); Coenzyme A; Cytidine monophosphate; Cytidine triphosphate; Dihydroxyacetone phosphate; Glycerol 3-phosphate; Hydrogen Ion; LPA(a-13:0/0:0); NAD; NADH; PA(a-13:0/a-17:0); PG(a-13:0/a-17:0); PGP(a-13:0/a-17:0); Phosphate; Pyrophosphate; Water

## References
PMID 16678169, PMID 21173190, PMID 22409430, PMID 18238778, PMID 16460752, PMID 24549054, PMID 7772607, PMID 14702039, PMID 17974005